One subsystem of AGORA2 Streptococcus oralis SK255, a genome-scale metabolic model of Streptococcus oralis SK255, version 2.01: 16 reactions and 16 genes.

- 2-Deoxy-5-hydroxymethylcytidine-5-diphosphate + ATP <=> 2-Deoxy-5-hydroxymethylcytidine-5-triphosphate + ADP in the cytosol. ATP:2-deoxy-5-hydroxymethylcytidine-5-diphosphate phosphotransferase, encoded by WP_000438306.1.
- dCMP + H2O + H+ => dUMP + Ammonium in the cytosol. dCMP deaminase irreversible, encoded by HMPREF9968_RS05365.
- dUMP + H2O => Deoxyuridine + phosphate in the cytosol. 5-Nucleotidase (dUMP) (EC 3.1.3.5, 3.1.3.89), encoded by HMPREF9968_RS08190.
- dCTP + 2 H2O => dUMP + Ammonium + Diphosphate in the cytosol. dCTP aminohydrolase (dUMP-forming), encoded by HMPREF9968_RS10585 or WP_000246109.1.
- (S)-dihydroorotate + NAD+ => H+ + NADH + Orotate in the cytosol. NAD dependent dihydoorotic acid dehydrogenase, encoded by 1005704.3.1212_10.peg.
- dUTP + H2O => dUMP + H+ + Diphosphate in the cytosol. DUTP Diphosphatase (EC 3.6.1.-, 3.6.1.23, 3.6.1.9), encoded by (HMPREF9968_RS12770 or WP_000701988.1) or (WP_000280787.1 or HMPREF9968_RS04315).
- H2O + UMP => phosphate + Uridine in the cytosol. 5-Nucleotidase (UMP) (EC 3.1.3.5), encoded by HMPREF9968_RS08190.
- phosphate + Uridine <=> alpha-D-Ribose 1-phosphate + uracil in the cytosol. Pyrimidine-Nucleoside Phosphorylase (Uracil) (EC 2.4.2.2, 2.4.2.3), encoded by (HMPREF9968_RS10575 or WP_001202932.1) or HMPREF9968_RS04035.
- cytosine + alpha-D-Ribose 1-phosphate <=> Cytidine + phosphate in the cytosol. pyrimidine nucleoside phosphorylase cytosine (EC 2.4.2.2), encoded by WP_001202932.1 or HMPREF9968_RS10575.
- Cytidine + H2O + H+ => Ammonium + Uridine in the cytosol. Cytidine Deaminase (EC 3.5.4.5), encoded by (WP_000246109.1 or HMPREF9968_RS10585) or HMPREF9968_RS07405.
- dCMP + H2O => Deoxycytidine + phosphate in the cytosol. 5-Nucleotidase (dCMP) (EC 3.1.3.5, 3.1.3.89), encoded by HMPREF9968_RS08190.
- Deoxycytidine + H2O + H+ => Deoxyuridine + Ammonium in the cytosol. Deoxycytidine Deaminase (EC 3.5.4.5), encoded by (HMPREF9968_RS10585 or WP_000246109.1) or HMPREF9968_RS07405.
- CMP + H2O => Cytidine + phosphate in the cytosol. 5-Nucleotidase (CMP) (EC 3.1.3.5, 3.1.3.91), encoded by HMPREF9968_RS08190.
- dTMP + H2O => phosphate + Thymidine in the cytosol. 5-Nucleotidase (dTMP) (EC 3.1.3.35, 3.1.3.5, 3.1.3.89), encoded by HMPREF9968_RS08190.
- 5,6-dihydrouracil + NAD+ => H+ + NADH + uracil in the cytosol. 5, 6-Dihydrouracil:NAD+ Oxidoreductase (EC 1.3.1.1), encoded by HMPREF9968_RS11845 or WP_001140863.1.
- H+ + NADH + Thymine => 5,6-dihydrothymine + NAD+ in the cytosol. 5, 6-Dihydrothymine:NAD+ Oxidoreductase (EC 1.3.1.1), encoded by WP_001140863.1 or HMPREF9968_RS11845.

Subsystem: Pyrimidine catabolism